acIB-AMD-6 (celawson87/reverseEcology): Transport
Organism: an organism or community that the file does not name
19 reactions and 39 genes.
The model file names no subsystems; reactions are grouped by the subsystem or pathway that their identifiers have in BiGG, VMH, KEGG or MetaCyc, so a group may be only a fragment of its pathway.

- H2O [cytosol] + ATP [cytosol] + Thyminose [extracellular] → ADP [cytosol] + Phosphate [cytosol] + H+ [cytosol] + Thyminose [cytosol]. Deoxyribose transport via ABC system (EC 3.6.3.17), encoded by unknown gene and acIB-AMD-6_CDS_964 and acIB-AMD-6_CDS_963 and unknown gene.
- NADH [cytosol] + NADP [cytosol] + 2 H+ [extracellular] ⇌ NAD [cytosol] + NADPH [cytosol] + 2 H+ [cytosol]. NAD(P) transhydrogenase (EC 1.6.1.1), encoded by acIB-AMD-6_CDS_1032 and (acIB-AMD-6_CDS_1034 or acIB-AMD-6_CDS_1033).
- H2O [cytosol] + ATP [cytosol] + Phosphate [extracellular] ⇌ ADP [cytosol] + 2 Phosphate [cytosol] + H+ [cytosol]. Orthophosphate-ABC transport (EC 3.6.3.27, 3.A.1.7.-, 7.3.2.1), encoded by acIB-AMD-6_CDS_1063 and acIB-AMD-6_CDS_1065 and acIB-AMD-6_CDS_1064 and acIB-AMD-6_CDS_1062.
- NADH [cytosol] + 4.5 H+ [cytosol] + Ubiquinone-8 [cytosol] ⇌ NAD [cytosol] + 3.5 H+ [extracellular] + Ubiquinol-8 [cytosol]. NADH dehydrogenase (ubiquinone-8 & 3.5 protons) (EC 1.6.5.3), encoded by (acIB-AMD-6_CDS_892 or acIB-AMD-6_CDS_835) and (acIB-AMD-6_CDS_893 or acIB-AMD-6_CDS_834) and (acIB-AMD-6_CDS_891 or acIB-AMD-6_CDS_836) and (acIB-AMD-6_CDS_282 or acIB-AMD-6_CDS_895 or acIB-AMD-6_CDS_281) and acIB-AMD-6_CDS_291 and (acIB-AMD-6_CDS_889 or acIB-AMD-6_CDS_838) and unknown gene and (acIB-AMD-6_CDS_890 or acIB-AMD-6_CDS_837) and (acIB-AMD-6_CDS_894 or acIB-AMD-6_CDS_833) and acIB-AMD-6_CDS_840 and (acIB-AMD-6_CDS_839 or acIB-AMD-6_CDS_888) and unknown genes.
- H2O [cytosol] + ATP [cytosol] + Glycerol-3-phosphate [extracellular] → ADP [cytosol] + Phosphate [cytosol] + H+ [cytosol] + Glycerol-3-phosphate [cytosol]. sn-Glycerol ABC transport (EC 3.6.3.20, 7.6.2.j), encoded by acIB-AMD-6_CDS_974.
- H+ [extracellular] + K+ [cytosol] ⇌ H+ [cytosol] + K+ [extracellular]. potassium transport out via proton antiport (EC 2.A.37.-.-), encoded by acIB-AMD-6_CDS_382 or acIB-AMD-6_CDS_936.
- H2O [cytosol] + ATP [cytosol] + Maltohexaose [extracellular] → ADP [cytosol] + Phosphate [cytosol] + H+ [cytosol] + Maltohexaose [cytosol]. maltohexaose transport via ABC system, encoded by acIB-AMD-6_CDS_923 or acIB-AMD-6_CDS_924 or acIB-AMD-6_CDS_925.
- NH3 [extracellular] ⇌ NH3 [cytosol]. Ammonia transport via diffusion, encoded by acIB-AMD-6_CDS_796 or acIB-AMD-6_CDS_655.
- H+ [extracellular] + HYXN [extracellular] ⇌ H+ [cytosol] + HYXN [cytosol]. Hypoxanthine ion-coupled transport, encoded by acIB-AMD-6_CDS_1009.
- H2O [cytosol] + ATP [cytosol] + Cd2+ [cytosol] → ADP [cytosol] + Phosphate [cytosol] + H+ [cytosol] + Cd2+ [extracellular]. cadmium transport out via ABC system (EC 3.6.3.3, 3.6.3.46, 3.A.3.-.-), encoded by acIB-AMD-6_CDS_852.
- H2O [cytosol] + ATP [cytosol] + Amylotriose [extracellular] → ADP [cytosol] + Phosphate [cytosol] + H+ [cytosol] + Amylotriose [cytosol]. Maltotriose transport via ABC system (EC 3.6.3.18), encoded by acIB-AMD-6_CDS_924 and acIB-AMD-6_CDS_923 and unknown gene and acIB-AMD-6_CDS_925.
- H2O [cytosol] + ATP [cytosol] + Hg2+ [cytosol] → ADP [cytosol] + Phosphate [cytosol] + H+ [cytosol] + Hg2+ [extracellular]. Mercury (Hg+2) ABC transporter, encoded by acIB-AMD-6_CDS_852.
- H+ [extracellular] + Uracil [extracellular] ⇌ H+ [cytosol] + Uracil [cytosol]. Uracil ion-coupled transport (EC 2.A.40.-.-), encoded by acIB-AMD-6_CDS_603.
- H2O [cytosol] + ATP [cytosol] + Pb [cytosol] → ADP [cytosol] + Phosphate [cytosol] + H+ [cytosol] + Pb [extracellular]. Lead (Pb+2) ABC transporter, encoded by acIB-AMD-6_CDS_852.
- H2O [cytosol] + ATP [cytosol] + Maltose [extracellular] → ADP [cytosol] + Phosphate [cytosol] + H+ [cytosol] + Maltose [cytosol]. Maltose-ABC transport (EC 3.6.3.18, 3.6.3.19, 3.A.1.1.-), encoded by acIB-AMD-6_CDS_924 and acIB-AMD-6_CDS_923 and acIB-AMD-6_CDS_925.
- H2O [cytosol] + ATP [cytosol] + D-Ribose [extracellular] → ADP [cytosol] + Phosphate [cytosol] + H+ [cytosol] + D-Ribose [cytosol]. D-Ribose ABC transport (EC 3.6.3.17), encoded by unknown gene and acIB-AMD-6_CDS_964 and acIB-AMD-6_CDS_963 and unknown gene.
- H2O [cytosol] + ATP [cytosol] + D-Ribose [cytosol] → ADP [cytosol] + Phosphate [cytosol] + H+ [cytosol] + D-Ribose [extracellular]. D-ribose transport out via ABC system (EC 3.A.1.2.-), encoded by unknown gene and acIB-AMD-6_CDS_964 and acIB-AMD-6_CDS_963 and unknown gene.
- H2O [cytosol] + ATP [cytosol] + Cu2+ [extracellular] → ADP [cytosol] + Phosphate [cytosol] + Cu2+ [cytosol] + H+ [cytosol]. Copper transport via ABC system, encoded by acIB-AMD-6_CDS_852.
- H2O [cytosol] + ATP [cytosol] + Cu2+ [cytosol] → ADP [cytosol] + Phosphate [cytosol] + Cu2+ [extracellular] + H+ [cytosol]. Copper export via ATPase (EC 3.6.3.-, 3.6.3.4, 3.A.3.-.-), encoded by acIB-AMD-6_CDS_852.

Genes: acIB-AMD-6_CDS_964, acIB-AMD-6_CDS_963, acIB-AMD-6_CDS_1032, acIB-AMD-6_CDS_1034, acIB-AMD-6_CDS_1033, acIB-AMD-6_CDS_1063, acIB-AMD-6_CDS_1065, acIB-AMD-6_CDS_1064, acIB-AMD-6_CDS_1062, acIB-AMD-6_CDS_892, acIB-AMD-6_CDS_835, acIB-AMD-6_CDS_893, acIB-AMD-6_CDS_834, acIB-AMD-6_CDS_891, acIB-AMD-6_CDS_836, acIB-AMD-6_CDS_282, acIB-AMD-6_CDS_895, acIB-AMD-6_CDS_281, acIB-AMD-6_CDS_291, acIB-AMD-6_CDS_889, acIB-AMD-6_CDS_838, acIB-AMD-6_CDS_890, acIB-AMD-6_CDS_837, acIB-AMD-6_CDS_894, acIB-AMD-6_CDS_833, acIB-AMD-6_CDS_840, acIB-AMD-6_CDS_839, acIB-AMD-6_CDS_888, acIB-AMD-6_CDS_974, acIB-AMD-6_CDS_382, acIB-AMD-6_CDS_936, acIB-AMD-6_CDS_923, acIB-AMD-6_CDS_924, acIB-AMD-6_CDS_925, acIB-AMD-6_CDS_796, acIB-AMD-6_CDS_655, acIB-AMD-6_CDS_1009, acIB-AMD-6_CDS_852, acIB-AMD-6_CDS_603